L-histidine degradation II in an organism or community that the file does not name
Subsystem of Mada85 (Talon-Jost/SynCom), a genome-scale metabolic model of an organism or community that the file does not name. It holds 3 reactions and 3 genes.

1. L-histidine ammonia-lyase (urocanate-forming), EC 4.3.1.3
   L-Histidine -> NH3 + Urocanate  (cytosol)
   Genes: gnl_DSMZ_unitig_0_quiver_consensus_610911_612419

2. 4,5-Dihydro-4-oxo-5-imidazolepropanoate hydro-lyase, EC 4.2.1.49
   H2O + Urocanate -> H+ + 4-Imidazolone-5-propanoate  (cytosol)
   Genes: gnl_DSMZ_unitig_0_quiver_consensus_612500_614155

3. 4-imidazolone-5-propanoate amidohydrolase, EC 3.5.2.7
   H2O + H+ + 4-Imidazolone-5-propanoate -> N-Formimino-L-glutamate  (cytosol)
   Genes: gnl_DSMZ_unitig_0_quiver_consensus_615318_616385